AGORA2 Escherichia coli XH001: ROS detoxification
Organism: Escherichia coli XH001
3 reactions and 6 genes.

- 2 proton + 2 superoxide => Hydrogen peroxide + O2 in the cytosol. Superoxide Dismutase (EC 1.15.1.1), encoded by IAM_RS12040 or IAM_RS22300 or IAM_RS22350. KEGG R00275; MetaNetX MNXR104498.
- Hydrogen peroxide + Reduced thioredoxin => 2 Water + Oxidized thioredoxin in the cytosol. hydrogen peroxide reductase (thioredoxin) (EC 1.11.1.7), encoded by IAM_RS08090. MetaNetX MNXR84323.
- 2 Hydrogen peroxide => 2 Water + O2 in the cytosol. Hydrogen-Peroxide:Hydrogen-Peroxide Oxidoreductase Ec:1.11.1.6, encoded by IAM_RS21945 or IAM_RS12215. MetaNetX MNXR1045.